Valine, leucine and isoleucine biosynthesis in Corynebacterium atypicum
Subsystem of KBase model GCF_000732945.1, a genome-scale metabolic model of Corynebacterium atypicum. It holds 8 reactions and 5 genes.
The model file names no subsystems; reactions are grouped by the subsystem or pathway that their identifiers have in BiGG, VMH, KEGG or MetaCyc, so a group may be only a fragment of its pathway.

1. acetyl-CoA:3-methyl-2-oxobutanoate C-acetyltransferase (thioester-hydrolysing, carboxymethyl-forming) (rxn00902_c0), EC 2.3.3.13, 4.1.3.12
   H2O + Acetyl-CoA + 3-Methyl-2-oxobutanoate → CoA + H+ + 2-Isopropylmalate  (cytosol)
   Genes: CATYP_RS00795

2. 2-Isopropylmalate hydro-lyase (rxn02789_c0), EC 4.2.1.33
   2-Isopropylmalate ⇌ H2O + 2-Isopropylmaleate  (cytosol)
   Genes: CATYP_RS05870 or CATYP_RS05875 or (CATYP_RS05870 and CATYP_RS05875)

3. 3-Isopropylmalate hydro-lyase (rxn02811_c0), EC 4.2.1.33
   3-Isopropylmalate ⇌ H2O + 2-Isopropylmaleate  (cytosol)
   Genes: CATYP_RS05870 or CATYP_RS05875 or (CATYP_RS05870 and CATYP_RS05875)

4. (S)-2-Aceto-2-hydroxybutanoate:NADP+ oxidoreductase (isomerizing) (rxn03436_c0), EC 1.1.1.86, 5.4.99.3
   2-Aceto-2-hydroxybutanoate ⇌ (R)-3-Hydroxy-3-methyl-2-oxopentanoate  (cytosol)
   Genes: CATYP_RS06010

5. (R)-2,3-Dihydroxy-3-methylpentanoate:NADP+ oxidoreductase (isomerizing) (rxn03435_c0), EC 1.1.1.86
   NADP + 2,3-Dihydroxy-3-methylvalerate ⇌ NADPH + H+ + (R)-3-Hydroxy-3-methyl-2-oxopentanoate  (cytosol)
   Genes: CATYP_RS06010

6. 3-Isopropylmalate:NAD+ oxidoreductase (rxn03062_c0), EC 1.1.1.85
   NAD + 3-Isopropylmalate ⇌ NADH + H+ + 2-isopropyl-3-oxosuccinate  (cytosol)
   Genes: CATYP_RS05985

7. (R)-2,3-Dihydroxy-3-methylbutanoate:NADP+ oxidoreductase (isomerizing) (rxn03068_c0), EC 1.1.1.86
   NADP + 2,3-Dihydroxy-isovalerate ⇌ NADPH + H+ + 2-Oxo-3-hydroxyisovalerate  (cytosol)
   Genes: CATYP_RS06010

8. (R)-2,3-Dihydroxy-3-methylpentanoate hydro-lyase (rxn03437_c0), EC 4.2.1.9
   2,3-Dihydroxy-3-methylvalerate → H2O + 3MOP  (cytosol)

Genes: CATYP_RS00795, CATYP_RS06010, CATYP_RS05870, CATYP_RS05875, CATYP_RS05985